Pathway: Starch and sucrose metabolism - Rickettsia prowazekii Katsinyian
KEGG pathway rps00500
Organism: Rickettsia prowazekii Katsinyian (Prokaryotes > Bacteria > Alphaproteobacteria > Rickettsia)
Projected from a reference pathway through KEGG orthologs, so not all of it need apply to this organism.
Class: Metabolism > Carbohydrate metabolism

[Reactions]
* Cellobiose => D-Glucose. Cellobiose + H2O <=> 2 D-Glucose (R00306, EC 3.2.1.21). Catalysed by beta-glucosidase: M9Y_03390.
* Cellodextrin => Cellobiose + D-Glucose. Cellodextrin + (n-2) H2O <=> (n-2) D-Glucose + Cellobiose (R02887, EC 3.2.1.21). Catalysed by beta-glucosidase: M9Y_03390.
* beta-D-Glucoside => D-Glucose. beta-D-Glucoside + H2O <=> D-Glucose + ROH (R03527, EC 3.2.1.21). Catalysed by beta-glucosidase: M9Y_03390.
